478749.18 (emmamglass/ProbioticsAndWomensHealth): Alanine, aspartate and glutamate metabolism
Organism: Marvinbryantia formatexigens DSM 14469
17 reactions and 36 genes.
The model file names no subsystems; reactions are grouped by the subsystem or pathway that their identifiers have in BiGG, VMH, KEGG or MetaCyc, so a group may be only a fragment of its pathway.
Identifiers like avc:NCTC10951_01568 are KEGG genes, often of other species, which seem to stand in for this genome's matching genes.

1. L-Alanine:NAD+ oxidoreductase (deaminating), EC 1.4.1.1
   H2O + NAD + L-Alanine ⇌ NADH + NH3 + Pyruvate + H+  (cytosol)
   Genes: avc:NCTC10951_01568

2. ALT, EC 2.6.1.2
   2-Oxoglutarate + L-Alanine ⇌ Pyruvate + L-Glutamate  (cytosol)
   Genes: ehl:EHLA_1381 or lrn:CMV25_06685

3. Glutamate-Ammonia Ligase, EC 6.3.1.2
   ATP + NH3 + L-Glutamate → ADP + Phosphate + L-Glutamine + H+  (cytosol)
   Genes: ere:EUBREC_2543 or rho:RHOM_02515 or csci:HDCHBGLK_00646

4. GLUN, EC 3.5.1.2, 3.5.1.38, 6.3.5.4
   H2O + L-Glutamine → NH3 + L-Glutamate  (cytosol)
   Genes: bhan:CGC63_04225 or haxi:HAALTHF_04080n or carg:RSJ17_12860 or ctc:CTC_01706 or gac:GACE_0556 or csci:HDCHBGLK_01948 or bpro:PMF13cell1_04951

5. Glutamate Dehydrogenase 2, EC 1.4.1.3, 1.4.1.4
   H2O + NADP + L-Glutamate ⇌ NADPH + NH3 + 2-Oxoglutarate + H+  (cytosol)
   Genes: mbj:KQ51_01037 or bpro:PMF13cell1_01489 or bhan:CGC63_07450 or clj:CLJU_c37240 or bbay:A4V04_07485 or rob:CK5_31520 or bpro:PMF13cell1_03239 or rto:RTO_19900

6. 2-oxoglutarate-glutamate aminotransferase, EC 2.6.1.1
   L-Aspartate + 2-Oxoglutarate ⇌ Oxaloacetate + L-Glutamate  (cytosol)
   Genes: bpro:PMF13cell1_00807

7. GOGAT, EC 1.4.1.13
   NADP + 2 L-Glutamate ⇌ NADPH + 2-Oxoglutarate + L-Glutamine + H+  (cytosol)
   Genes: bpro:PMF13cell1_01489 or bhan:CGC63_07450 or clj:CLJU_c37240 or bbay:A4V04_07485 or rob:CK5_31520 or bpro:PMF13cell1_03239

8. Gaba Transaminase, EC 2.6.1.19
   2-Oxoglutarate + GABA ⇌ 4-Oxobutanoate + L-Glutamate  (cytosol)
   Genes: ebm:SG0102_28050

9. Glucosamine--Fructose-6-Phosphate Aminotransferase (Isomerizing), EC 2.6.1.16
   L-Glutamine + D-fructose-6-phosphate ⇌ L-Glutamate + D-Glucosamine phosphate  (cytosol)
   Genes: rob:CK5_28460 or bav:BAV0087

10. 2-Oxoglutaramate amidohydrolase, EC 3.5.1.-, 3.5.1.111, 3.5.1.3
   2-Oxoglutaramate + H2O ⇌ NH3 + 2-Oxoglutarate  (cytosol)
   Genes: cale:FDN13_13410

11. AS, EC 6.3.5.4
   H2O + ATP + L-Aspartate + L-Glutamine → PPi + AMP + L-Glutamate + 2 H+ + L-Asparagine  (cytosol)
   Genes: eel:EUBELI_01276 or rgn:RGna_09110

12. ASNN, EC 3.5.1.1, 3.5.1.38
   H2O + L-Asparagine → NH3 + L-Aspartate  (cytosol)
   Genes: csh:Closa_0444 or lec:LGMK_02530

13. L-Aspartate:ammonia ligase (AMP-forming), EC 6.3.1.1, 6.3.5.4
   ATP + NH3 + L-Aspartate → L-Asparagine + PPi + AMP + 2 H+  (cytosol)
   Genes: blab:EYS05_09295

14. ARGSS, EC 6.3.4.5
   ATP + L-Aspartate + Citrulline → PPi + AMP + 2 H+ + L-Argininosuccinate  (cytosol)
   Genes: bpro:PMF13cell1_02451

15. 2-(Nomega-L-arginino)succinate arginine-lyase (fumarate-forming), EC 4.3.2.1
   L-Argininosuccinate ⇌ L-Arginine + Fumarate  (cytosol)
   Genes: bpsm:BBQ_1439 or hmr:Hipma_0862 or rgn:RGna_05715

16. L-ASPARTATE-OXIDASE-RXN, EC 1.4.3.16, 1.4.3.2
   H2O + O2 + L-Aspartate → NH3 + H2O2 + Oxaloacetate  (cytosol)
   Genes: mts:MTES_3060

17. 2-Oxosuccinamate amidohydrolase, EC 3.5.1.-, 3.5.1.3
   2-Oxosuccinamate + H2O ⇌ NH3 + Oxaloacetate  (cytosol)
   Genes: cale:FDN13_13410